One subsystem of AGORA2 Escherichia coli KTE98, a genome-scale metabolic model of Escherichia coli KTE98, version 2.01: 27 reactions and 32 genes.

reaction | equation | compartment | EC | gene rule | PMID
1,4-beta-D-Glucan glucohydrolase | cellobiose + Water => 2 D-glucose | cytosol | 3.2.1.21 | WP_000871499.1 | -
beta-glucosidase (methyl-alpha-D-glucoside) | Water + alpha-Methyl-D-glucoside <=> D-glucose + methanol | cytosol | 3.2.1.21 | WP_000871499.1 | -
beta-glucosidase | Water + beta-Methylglucoside <=> D-glucose + methanol | cytosol | 3.2.1.21 | WP_000871499.1 | -
Maltose phosphorylase | Maltose + hydrogenphosphate <=> beta D-Glucose 1-phosphate + D-glucose | cytosol | 2.4.1.8 | A1WI_RS07375 and A1WI_RS07375 | -
alpha,alpha-Trehalose:orthophosphate beta-D-glucosyltransferase | hydrogenphosphate + Trehalose <=> beta D-Glucose 1-phosphate + D-glucose | cytosol | 2.4.1.64 | A1WI_RS07375 and A1WI_RS07375 | -
Sucrose:sucrose 1F-beta-D-fructosyltransferase | 2 Sucrose <=> 1F-beta-D-Fructosylsucrose + D-glucose | cytosol | - | WP_001330062.1 or A1WI_RS09235 | -
beta-glucoside kinase, cellobiose kinase | ATP + cellobiose => 6-Phospho-beta-D-glucosyl-(1,4)-D-glucose + ADP + proton | cytosol | - | A1WI_RS08440 or WP_001116574.1 | -
glycogen synthase (ADPGlc) | ADP alpha-D-glucoside(2-) => ADP + Glycogen + proton | cytosol | 2.4.1.21 | A1WI_RS16235 | -
glycogen phosphorylase | Glycogen + hydrogenphosphate => D-Glucose 1-phosphate | cytosol | - | (WP_000081886.1 or A1WI_RS16180) or (WP_000993450.1 or A1WI_RS16230) | -
3 phospho D glyceroyl phosphate alpha D glucose 1 phosphate 6 phosphotransferase | 3-Phospho-D-glyceroyl phosphate + D-Glucose 1-phosphate => 3-Phospho-D-glycerate + Alpha-D-Glucose 1,6-bisphosphate | cytosol | - | A1WI_RS19200 | -
D Glucose 1 phosphate D glucose 1 phosphate 6 phosphotransferase irreversible | 2 D-Glucose 1-phosphate + proton => Alpha-D-Glucose 1,6-bisphosphate + D-glucose | cytosol | - | WP_000037562.1 | -
Maltodextrin phosphorylase (maltopentaose) | maltopentaose + hydrogenphosphate <=> D-Glucose 1-phosphate + Maltotetraose | cytosol | 2.4.1.1 | WP_000081886.1 or A1WI_RS16180 | -
Maltodextrin phosphorylase (maltohexaose) | Maltohexaose + hydrogenphosphate <=> D-Glucose 1-phosphate + maltopentaose | cytosol | 2.4.1.1 | A1WI_RS16180 or WP_000081886.1 | -
Maltodextrin phosphorylase (maltoheptaose) | maltoheptaose + hydrogenphosphate <=> D-Glucose 1-phosphate + Maltohexaose | cytosol | 2.4.1.1 | A1WI_RS16180 or WP_000081886.1 | -
Amylomaltase (maltohexaose) | Maltose + Maltohexaose => D-glucose + maltoheptaose | cytosol | 2.4.1.25 | A1WI_RS16175 | -
Amylomaltase (maltopentaose) | Maltose + maltopentaose => D-glucose + Maltohexaose | cytosol | 2.4.1.25 | A1WI_RS16175 | -
Amylomaltase (maltotetraose) | Maltose + Maltotetraose => D-glucose + maltopentaose | cytosol | 2.4.1.25 | A1WI_RS16175 | -
maltose-6-phosphate hydrolase | Water + Maltose 6-phosphate => D-Glucose 6-phosphate + D-glucose | cytosol | 3.2.1.122 | A1WI_RS17730 | -
alpha,alpha-trehalose-phosphate synthase (UDP-forming) | D-Glucose 6-phosphate + UDPglucose => proton + alpha,alpha-Trehalose 6-phosphate + UDP | cytosol | 2.4.1.15 | A1WI_RS04580 | -
trehalose-6-phosphate hydrolase | Water + alpha,alpha-Trehalose 6-phosphate => D-Glucose 6-phosphate + D-glucose | cytosol | 3.2.1.93 | A1WI_RS22335 | -
trehalose-phosphatase | Water + alpha,alpha-Trehalose 6-phosphate => hydrogenphosphate + Trehalose | cytosol | 3.1.3.12 | A1WI_RS04575 | -
maltose trehalose isomerase | Trehalose <=> Maltose | cytosol | 5.4.99.16 | WP_016242981.1 or A1WI_RS13425 | -
Amylomaltase (maltotriose) | Maltose + maltotriose => D-glucose + Maltotetraose | cytosol | 2.4.1.25 | A1WI_RS16175 | -
Alpha-Glucosidase | Water + Maltose => 2 D-glucose | cytosol | 3.2.1.20 | (WP_001571950.1 or WP_000854254.1 or A1WI_RS03065) or A1WI_RS00910 | -
maltose O-acetyltransferase | Acetyl-CoA + Maltose <=> Acetyl-maltose + Coenzyme A | cytosol | 2.3.1.79 | A1WI_RS01205 or WP_000102561.1 | -
Alpha, Alpha-Trehalase | Water + Trehalose => 2 D-glucose | cytosol | 3.2.1.28 | (WP_000841737.1 or A1WI_RS08025) or A1WI_RS16815 or (A1WI_RS05985 or WP_000945938.1) | -
UDPglucose Pyrophosphohydrolase | Water + UDPglucose => D-Glucose 1-phosphate + 2 proton + UMP | cytosol | 3.6.1.45, 3.6.1.8, 3.6.1.9 | A1WI_RS01310 | -

Genes: A1WI_RS16175, WP_000871499.1, A1WI_RS08440, WP_001116574.1, A1WI_RS19200, WP_000037562.1, WP_000081886.1, A1WI_RS16180, WP_000993450.1, A1WI_RS16230, A1WI_RS16235, WP_001571950.1, WP_000854254.1, A1WI_RS03065, A1WI_RS00910, A1WI_RS17730, A1WI_RS01205, WP_000102561.1, A1WI_RS07375, WP_016242981.1, A1WI_RS13425, WP_001330062.1, A1WI_RS09235, A1WI_RS22335, A1WI_RS04575, A1WI_RS04580, WP_000841737.1, A1WI_RS08025, A1WI_RS16815, A1WI_RS05985, WP_000945938.1, A1WI_RS01310

Subsystem: Starch and sucrose metabolism